Path2Models BMID000000140878: D-Glutamine and D-glutamate metabolism
Organism: Eggerthella lenta (strain ATCC 25559 / DSM 2243 / JCM 9979 / NCTC 11813 / VPI 0255)
6 reactions and 19 genes.
The model assigns no subsystems; reactions are grouped by the KEGG pathway of their KEGG reaction, so a group may be only a fragment of its pathway. Arrows are two-way because the pipeline did not curate directions.

1. UDP-N-acetylmuramoyl-L-alanine:D-glutamate ligase(ADP-forming) (MNXR5205_i), EC 6.3.2.9
   H(+) + ADP + phosphate + UDP-N-acetylmuramoyl-L-alanyl-D-glutamate(4-) <-> UDP-N-acetylmuramoyl-L-alaninate(3-) + ATP + D-glutamate  (intracellular)
   Genes: Elen_2097 or MetaCyc_GHWY_2140_MONOMER

2. glutamate racemase (MNXR31606_i), EC 5.1.1.3
   L-glutamate <-> D-glutamate  (intracellular)
   Genes: Elen_1955 or MetaCyc_GHWY_1990_MONOMER

3. UDP-N-acetylmuramate:L-alanine ligase (ADP-forming) (MNXR55986_i), EC 6.3.2.8
   H(+) + UDP-N-acetylmuramoyl-L-alaninate(3-) + ADP + phosphate <-> ATP + L-alanine zwitterion + UDP-N-acetyl-alpha-D-muramate  (intracellular)
   Genes: Elen_2094 or MetaCyc_GHWY_2137_MONOMER

4. L-Glutamine amidohydrolase (MNXR32746_i), EC 1.4.1.13, 1.4.7.1, 3.5.1.2, 3.5.1.38, 4.3.3.6, 6.3.5.4, 6.3.5.5
   H2O + L-glutamine zwitterion <-> NH4(+) + L-glutamate  (intracellular)
   Genes: Elen_0370 or Elen_2016 or MetaCyc_GHWY_1124_MONOMER or MetaCyc_GHWY_1694_MONOMER or MetaCyc_GHWY_1695_MONOMER or MetaCyc_GHWY_2164_MONOMER or MetaCyc_GHWY_2299_MONOMER or MetaCyc_GHWY_2832_MONOMER or MetaCyc_GHWY_1068_MONOMER

5. L-Glutamate:NADP+ oxidoreductase (deaminating) (MNXR33333_i), EC 1.4.1.13, 1.4.1.2, 1.4.1.3, 1.4.1.4
   H2O + NADP(+) + L-glutamate <-> H(+) + NH4(+) + 2-oxoglutarate + NADPH  (intracellular)
   Genes: Elen_1801 or Elen_0186 or Elen_2781 or MetaCyc_GHWY_2299_MONOMER or MetaCyc_GHWY_2832_MONOMER or MetaCyc_GHWY_1830_MONOMER

6. L-glutamate:NAD+ oxidoreductase (deaminating) (MNXR32818_i), EC 1.4.1.2, 1.4.1.3, 1.4.1.4
   H2O + NAD(+) + L-glutamate <-> H(+) + NADH(2-) + NH4(+) + 2-oxoglutarate  (intracellular)
   Genes: Elen_1801 or Elen_0186 or Elen_2781